L-ornithine biosynthesis I in an organism or community that the file does not name
Subsystem of TRUNC_070 (petemeng/metagenomics-best-practices), a genome-scale metabolic model of an organism or community that the file does not name. It holds 4 reactions and 5 genes.

1. N2-Acetyl-L-ornithine:2-oxoglutarate aminotransferase, EC 2.6.1.11
   2-Oxoglutarate + N-Acetylornithine <-> L-Glutamate + 2-Acetamido-5-oxopentanoate  (cytosol)
   Genes: TRUNC_070__k141_26498_12 or TRUNC_070__k141_50134_84

2. Acetyl-CoA:L-glutamate N-acetyltransferase, EC 2.3.1.1
   Acetyl-CoA + L-Glutamate -> H+ + CoA + N-Acetyl-L-glutamate  (cytosol)
   Genes: TRUNC_070__k141_42102_15 or TRUNC_070__k141_49171_13

3. ATP:N-acetyl-L-glutamate 5-phosphotransferase, EC 2.7.2.8
   ATP + N-Acetyl-L-glutamate <-> ADP + n-acetylglutamyl-phosphate  (cytosol)

4. N-acetyl-L-glutamate-5-semialdehyde:NADP+ 5-oxidoreductase (phosphrylating), EC 1.2.1.38
   Phosphate + NADP + 2-Acetamido-5-oxopentanoate <-> H+ + NADPH + n-acetylglutamyl-phosphate  (cytosol)
   Genes: TRUNC_070__k141_50134_40

Genes: TRUNC_070__k141_42102_15, TRUNC_070__k141_49171_13, TRUNC_070__k141_26498_12, TRUNC_070__k141_50134_84, TRUNC_070__k141_50134_40